AGORA2 Escherichia coli 1827 70: ROS detoxification
Organism: Escherichia coli 1827 70
3 reactions and 7 genes.

reaction | equation | compartment | EC | gene rule | PMID
Superoxide Dismutase | 2 H+ + 2 superoxide => Hydrogen peroxide + O2 | cytosol | 1.15.1.1 | EC182770_RS11955 or (WP_000007283.1 or EC182770_RS00810) or WP_000122641.1 | -
hydrogen peroxide reductase (thioredoxin) | Hydrogen peroxide + Reduced thioredoxin => 2 H2O + Oxidized thioredoxin | cytosol | 1.11.1.7 | EC182770_RS12630 | -
Hydrogen-Peroxide:Hydrogen-Peroxide Oxidoreductase Ec:1.11.1.6 | 2 Hydrogen peroxide => 2 H2O + O2 | cytosol | 1.11.1.6 | (EC182770_RS11775 or EC182770_RS01230) or (EC182770_RS01230 or EC182770_RS11775) | -